iLJ478_20260310_9764 (ranaabarghout/kinGEMs): Folate Metabolism
Organism: Thermotoga maritima MSB8
10 reactions and 9 genes.
The model file names no subsystems; reactions are grouped by the subsystem or pathway that their identifiers have in BiGG, VMH, KEGG or MetaCyc, so a group may be only a fragment of its pathway.

1. Alkaline phosphatase  Dihydroneopterin (AKP1), EC 3.1.3.1
   2-Amino-4-hydroxy-6-(erythro-1,2,3-trihydroxypropyl)dihydropteridine triphosphate + 3 H2O => Dihydroneopterin + 2 H+ + 3 Phosphate  (cytosol)
   Genes: TM0156

2. Formimidoyltransferase cyclodeaminase reversible (FTCD), EC 4.3.1.4
   5-Formiminotetrahydrofolate + 2 H+ => 5,10-Methenyltetrahydrofolate + Ammonium  (cytosol)
   Genes: TM1560

3. Methenyltetrahydrofolate cyclohydrolase (MTHFC), EC 3.5.4.9, 1.5.1.15
   H2O + 5,10-Methenyltetrahydrofolate => 10-Formyltetrahydrofolate + H+  (cytosol)
   Genes: TM1767

4. 5-Formyltetrahydrofolate (GLUFT), EC 2.1.2.5
   5-Formyltetrahydrofolate + L-Glutamate + H+ => N-Formyl-L-glutamate + 5,6,7,8-Tetrahydrofolate  (cytosol)
   Genes: TM0843

5. Folylpolyglutamate synthetase TM (FPGS_tm), EC 6.3.2.17
   4 ATP + 4 L-Glutamate + 5,6,7,8-Tetrahydrofolate => 4 ADP + 4 H+ + 4 Phosphate + Tetrahydrofolyl Glu 2  (cytosol)
   Genes: TM0166

6. Formate-tetrahydrofolate ligase (FTHFLi), EC 6.3.4.3
   ATP + Formate + 5,6,7,8-Tetrahydrofolate => 10-Formyltetrahydrofolate + ADP + Phosphate  (cytosol)
   Genes: TM1766

7. 2-amino-4-hydroxy-6-hydroxymethyldihydropteridine diphosphokinase (HPPK)
   2 Amino 4 hydroxy 6 hydroxymethyl 7 8 dihydropteridine + ATP => 2 Amino 4 hydroxy 6 hydroxymethyl 7 8 dihydropteridine diphosphate + AMP + H+  (cytosol)
   Genes: TM0041

8. Dihydropteroate synthase (FOLD3), EC 2.5.1.15
   2 Amino 4 hydroxy 6 hydroxymethyl 7 8 dihydropteridine diphosphate + 4-Aminobenzoate => Dihydropteroate + Diphosphate  (cytosol)
   Genes: TM0040

9. Methylenetetrahydrofolate dehydrogenase (NADP) (MTHFD), EC 1.5.1.5
   5,10-Methylenetetrahydrofolate + Nicotinamide adenine dinucleotide phosphate => 5,10-Methenyltetrahydrofolate + Nicotinamide adenine dinucleotide phosphate - reduced  (cytosol)
   Genes: TM1767

10. 5,10-methylenetetrahydrofolate reductase (NADH) (MTHFR2), EC 1.5.1.20
   2 H+ + 5,10-Methylenetetrahydrofolate + Nicotinamide adenine dinucleotide - reduced => 5-Methyltetrahydrofolate + Nicotinamide adenine dinucleotide  (cytosol)
   Genes: TM0270